Alternate carbon metabolism in Saccharomyces cerevisiae S288C
Subsystem of The Consensus Genome-Scale Metabolic Model of Yeast (hongzhonglu/digital_cell_course), a genome-scale metabolic model of Saccharomyces cerevisiae S288C. It holds 7 reactions and 4 genes.

1. 2-Deoxy-D-glucose 6-phosphate phosphohydrolase, EC 3.1.3.68
   H2O + 2-deoxy-D-glucose 6-phosphate <=> phosphate + 2-deoxy-D-glucose  (cytoplasm)
   Genes: DOG2 or DOG1
   KEGG R02587; MetaNetX MNXR94794
   Note: added after new annotation (PR #142)

2. beta-glucosidase (methyl-alpha-D-glucoside), EC 3.2.1.21
   H2O + methyl alpha-D-glucopyranoside <=> D-glucose + methanol  (cytoplasm)
   MetaNetX MNXR142673
   Note: added after the Biolog update (PR #149); seed:rxn09978;methyl alpha-D-glucopyranoside_C Source | MetaNetX ID curated (PR #220)

3. arabinose reductase (D-arabinose)
   D-arabinose + H+ + NADPH => NADP(+) + D-arabinitol  (cytoplasm)
   Note: added after the Biolog update (PR #149); D-arabinose_C Source

4. D-arabinose 1-dehydrogenase (NADP), EC 1.1.1.117
   D-arabinose + NADP(+) => D-arabinono-1,4-lactone + H+ + NADPH  (cytoplasm)
   Genes: ARA1
   KEGG R01575; MetaNetX MNXR95908

5. D-arabinono-1,4-lactone oxidase, EC 1.1.3.37
   D-arabinono-1,4-lactone + oxygen => dehydro-D-arabinono-1,4-lactone + H+ + hydrogen peroxide  (cytoplasm)
   Genes: ALO1
   Evidence: PMID 10508108
   KEGG R02715; MetaNetX MNXR107687
   Note: model.S(601,283) curated (PR #222) | rxnDirection curated (PR #227)

6. Carboxylic ester hydrolases, EC 3.1.1.-, 3.1.1.2
   acetate + H+ + Hydroquinone => H2O + 4-hydroxyphenyl acetate  (cytoplasm)
   KEGG R06893; MetaNetX MNXR110621
   Note: metabolites observed in metabolomics data (PR #156)

7. 3-oxopropanoate carboxy-lyase, EC 4.1.1.-, 4.2.1.155
   H+ + 3-oxopropanoate => acetaldehyde + CO2  (cytoplasm)
   KEGG R06973; MetaNetX MNXR110693
   Note: metabolites observed in metabolomics data (PR #156)